A KEGG organism pathway
Organism: Limnohabitans sp. INBF002 (Prokaryotes > Bacteria > Betaproteobacteria > Limnohabitans)
Derived from the reference map by orthology, which does not show that the pathway is active here.
Only part of this genome's gene assignments is listed here.

Genes
  rplA (LINBF2_23540): large subunit ribosomal protein L1 [K02863]
  rplJ (LINBF2_23530): large subunit ribosomal protein L10 [K02864]
  rplK (LINBF2_23550): large subunit ribosomal protein L11 [K02867]
  rplM (LINBF2_22850): 50S ribosomal protein L13 [K02871]
  rplN (LINBF2_02060): large subunit ribosomal protein L14 [K02874]
  rplO (LINBF2_02150): large subunit ribosomal protein L15 [K02876]
  rplP (LINBF2_01440): large subunit ribosomal protein L16 [K02878]
  rplQ (LINBF2_02210): large subunit ribosomal protein L17 [K02879]
  rplR (LINBF2_02120): large subunit ribosomal protein L18 [K02881]
  rplB (LINBF2_01400): large subunit ribosomal protein L2 [K02886]
  rplT (LINBF2_09660): large subunit ribosomal protein L20 [K02887]
  rplU (LINBF2_21920): large subunit ribosomal protein L21 [K02888]
  rplV (LINBF2_01420): large subunit ribosomal protein L22 [K02890]
  rplW (LINBF2_01390): large subunit ribosomal protein L23 [K02892]
  rplX (LINBF2_02070): large subunit ribosomal protein L24 [K02895]
  rplY (LINBF2_18730): large subunit ribosomal protein L25 [K02897]
  rpmA (LINBF2_21910): large subunit ribosomal protein L27 [K02899]
  rpmB (LINBF2_20730): large subunit ribosomal protein L28 [K02902]
  rpmC (LINBF2_01450): large subunit ribosomal protein L29 [K02904]
  rplC (LINBF2_01370): large subunit ribosomal protein L3 [K02906]
  rpmD (LINBF2_02140): large subunit ribosomal protein L30 [K02907]
  rpmE2 (LINBF2_11070): large subunit ribosomal protein L31 [K02909]
  rpmF (LINBF2_20230): large subunit ribosomal protein L32 [K02911]
  rpmG (LINBF2_20740): large subunit ribosomal protein L33 [K02913]
  rpmH (LINBF2_25540): large subunit ribosomal protein L34 [K02914]
  rpmI (LINBF2_09650): large subunit ribosomal protein L35 [K02916]
  rplE (LINBF2_02080): large subunit ribosomal protein L5 [K02931]
  rplF (LINBF2_02110): 50S ribosomal protein L6 [K02933]
  rplL (LINBF2_23520): large subunit ribosomal protein L7/L12 [K02935]
  rplI (LINBF2_09450): large subunit ribosomal protein L9 [K02939]
  rpsA (LINBF2_17650): small subunit ribosomal protein S1 [K02945]
  rpsK (LINBF2_02180): small subunit ribosomal protein S11 [K02948]
  rpsL (LINBF2_01320): small subunit ribosomal protein S12 [K02950]
  rpsM (LINBF2_02170): small subunit ribosomal protein S13 [K02952]
  rpsN (LINBF2_02090): small subunit ribosomal protein S14 [K02954]
  rpsO (LINBF2_07720): small subunit ribosomal protein S15 [K02956]
  rpsP (LINBF2_18150): small subunit ribosomal protein S16 [K02959]
  rpsQ (LINBF2_01460): small subunit ribosomal protein S17 [K02961]
  rpsR (LINBF2_09440): small subunit ribosomal protein S18 [K02963]
  rpsS (LINBF2_01410): small subunit ribosomal protein S19 [K02965]
  rpsB (LINBF2_10800): small subunit ribosomal protein S2 [K02967]
  rpsT (LINBF2_18280): small subunit ribosomal protein S20 [K02968]
  rpsU3 (LINBF2_07630): small subunit ribosomal protein S21 [K02970]
  rpsC (LINBF2_01430): small subunit ribosomal protein S3 [K02982]
  rpsD (LINBF2_02190): small subunit ribosomal protein S4 [K02986]
  rpsE (LINBF2_02130): small subunit ribosomal protein S5 [K02988]
  rpsF (LINBF2_09430): small subunit ribosomal protein S6 [K02990]
  rpsG (LINBF2_01330): small subunit ribosomal protein S7 [K02992]
  rpsH (LINBF2_02100): small subunit ribosomal protein S8 [K02994]
  rpsI (LINBF2_22840): small subunit ribosomal protein S9 [K02996]

The pathway described above: Ribosome - Limnohabitans sp. INBF002
KEGG pathway limi03010
Class: Genetic Information Processing > Translation
